Streptomycin biosynthesis in Latilactobacillus sakei
Subsystem of Lactobacillus sakei strain WiKim0063 (Tjmoutinho/Lactobacillus), a genome-scale metabolic model of Latilactobacillus sakei. It holds 4 reactions and 4 genes.
The model file names no subsystems; reactions are grouped by the subsystem or pathway that their identifiers have in BiGG, VMH, KEGG or MetaCyc, so a group may be only a fragment of its pathway.

1. dTDPglucose 4,6-hydro-lyase, EC 4.2.1.46
   dTDPglucose -> H2O + dTDP-4-oxo-6-deoxy-D-glucose  (cytosol)
   Genes: 1599__SBML_DOT7SBML_DOT__peg_._1108

2. 1D-myo-Inositol 3-phosphate phosphohydrolase, EC 3.1.3.25
   H2O + Inositol 3-phosphate -> Phosphate + L-Inositol  (cytosol)
   Genes: 1599__SBML_DOT7SBML_DOT__peg_._692

3. ATP:streptomycin 6-phosphotransferase, EC 2.7.1.72
   ATP + Streptomycin <-> ADP + Streptomycin 6-phosphate  (cytosol)
   Genes: 1599__SBML_DOT7SBML_DOT__peg_._1415

4. ATP:D-glucose 6-phosphotransferase, EC 2.7.1.1, 2.7.1.2
   ATP + D-Glucose <-> ADP + H+ + D-glucose-6-phosphate  (cytosol)
   Genes: 1599__SBML_DOT7SBML_DOT__peg_._944

Genes: 1599__SBML_DOT7SBML_DOT__peg_._1108, 1599__SBML_DOT7SBML_DOT__peg_._692, 1599__SBML_DOT7SBML_DOT__peg_._1415, 1599__SBML_DOT7SBML_DOT__peg_._944